One subsystem of Model Exported from COBRA Toolbox (emilpaulitz/PCM), a genome-scale metabolic model of Arabidopsis thaliana: 8 reactions and 8 genes.

1. isocitrate hydro-lyase (cis-aconitate-forming), EC 4.2.1.3
   Isocitrate <=> H2O, water + cis-Aconitate  (chloroplast)
   Genes: KI387_035370

2. acetyl-CoA:oxaloacetate C-acetyltransferase (thioester-hydrolysing), EC 2.3.3.1, 2.3.3.3, 2.3.3.5, 2.3.3.16
   H2O, water + [FA0705] CoA 2:0 [Acetyl coenzyme A] + Oxaloacetate => CoA + H+, proton + Citrate  (chloroplast)

3. L-glutamate:ferredoxin oxidoreductase (transaminating), EC 1.4.7.1
   alpha-Ketoglutarate, 2-Oxoglutarate + Glutamine + 2 H+, proton + 2 Reduced ferredoxin => 2 Glutamate + 2 Oxidized ferredoxin  (chloroplast)
   Genes: KI387_016951

4. citrate hydro-lyase (cis-aconitate-forming), EC 4.2.1.3
   Citrate <=> H2O, water + cis-Aconitate  (chloroplast)
   Genes: KI387_035370

5. 10-formyltetrahydrofolate amidohydrolase, EC 3.5.1.10
   H2O, water + 10-Formyltetrahydrofolate => Formate + H+, proton + 5,6,7,8-Tetrahydrofolate  (chloroplast)
   Genes: GRMZM2G019437_T03.CDS or GRMZM2G155626_T01.CDS or GRMZM2G019437_T01.CDS or GRMZM2G019437_T02.CDS or GRMZM2G168281_T01.CDS
   Note: Evidence and GPR from Uniprot or BRENDA

6. D-glycerate:NAD+ 2-oxidoreductase, EC 1.1.1.26, 1.1.1.29, 1.1.1.81
   NADH + Hydroxypyruvate => NAD+ + Glycerate  (chloroplast)
   Note: Imported from aragem model, gpr from Uniprot

7. hydrogen-peroxide:hydrogen-peroxide oxidoreductase, EC 1.11.1.21, 1.11.1.6
   2 Hydrogen peroxide => 2 H2O, water + O2, oxygen  (chloroplast)
   Note: Imported from aragem model, gpr from Uniprot

8. D-glycerate:NADP+ 2-oxidoreductase, EC 1.1.1.79, 1.1.1.81
   NADPH + Hydroxypyruvate => NADP+ + Glycerate  (chloroplast)
   Genes: GLYR2
   Note: Imported from aragem model, gpr from Uniprot

Genes: KI387_016951, KI387_035370, GLYR2, GRMZM2G019437_T03.CDS, GRMZM2G155626_T01.CDS, GRMZM2G019437_T01.CDS, GRMZM2G019437_T02.CDS, GRMZM2G168281_T01.CDS

Subsystem: Glyoxylate and dicarboxylate metabolism